28445.10 (emmamglass/ProbioticsAndWomensHealth): Phenylpropanoid biosynthesis
Organism: Mycobacterium intermedium
4 reactions and 8 genes.
The model file names no subsystems; reactions are grouped by the subsystem or pathway that their identifiers have in BiGG, VMH, KEGG or MetaCyc, so a group may be only a fragment of its pathway.
The model names genes by KEGG entries, such as psei:GCE65_08370. These are probably homologs, not this organism's own genes.

1. Beta-D-Glucosyl-2-Coumarinate Glucohydrolase (rxn33569_c), EC 3.2.1.21
   beta-D-Glucosyl-2-coumarinate + H2O <-> beta-D-Glucose + 2-Coumarinate  (cytosol)
   Genes: psei:GCE65_08370 or noa:BKM31_32915 or mfol:DXT68_14260 or mshg:MSG_00375

2. phenylacrylic acid decarboxylase (rxn02118_c), EC 4.1.1.-
   4-Coumarate + H+ -> 4-Vinylphenol + CO2  (cytosol)
   Genes: mid:MIP_05996

3. rxn02415 (rxn02415_c), EC 4.1.1.-
   Caffeate + H+ -> 3,4-Dihydroxystyrene + CO2  (cytosol)
   Genes: mid:MIP_05996

4. S-Adenosyl-L-Methionine:Caffeoyl-Coa 3-O-Methyltransferase (rxn33703_c), EC 2.1.1.104
   5-Hydroxyferuloyl-CoA + S-Adenosyl-L-methionine <-> Sinapoyl-CoA + S-Adenosyl-homocysteine + H+  (cytosol)
   Genes: mbak:MSBR3_0820 or tco:Theco_1395 or rca:Rcas_1933

Genes: psei:GCE65_08370, noa:BKM31_32915, mfol:DXT68_14260, mshg:MSG_00375, mid:MIP_05996, mbak:MSBR3_0820, tco:Theco_1395, rca:Rcas_1933